Purine catabolism in Ruminococcus bicirculans ERR1022408
Subsystem of AGORA2 Ruminococcus bicirculans ERR1022408, a genome-scale metabolic model of Ruminococcus bicirculans ERR1022408, version 2.01. It holds 7 reactions and 4 genes.

1. 5aizc decarboxylase, EC 4.1.1.21
   5-amino-1-(5-phospho-D-ribosyl)imidazole-4-carboxylate + proton -> 5-amino-1-(5-phospho-D-ribosyl)imidazole + Carbon dioxide  (cytosol)
   Genes: (ERR1022408.contigs.RAST.CDS.2114 and unknown gene) or ERR1022408.contigs.RAST.CDS.2114
   MetaNetX MNXR81638

2. Purine-Nucleoside Phosphorylase (Deoxyadenosine), EC 2.4.2.1
   2-deoxyadenosine + hydrogenphosphate <-> 2-Deoxy-D-ribose 1-phosphate + Adenine  (cytosol)
   Genes: ERR1022408.contigs.RAST.CDS.2317
   Rhea 27745; KEGG R02557; MetaNetX MNXR103344

3. Purine-Nucleoside Phosphorylase (Deoxyguanosine), EC 2.4.2.1, 2.4.2.4
   Deoxyguanosine + hydrogenphosphate <-> 2-Deoxy-D-ribose 1-phosphate + Guanine  (cytosol)
   Genes: ERR1022408.contigs.RAST.CDS.2317
   Rhea 27741; KEGG R01969; MetaNetX MNXR103346

4. Purine-Nucleoside Phosphorylase (Deoxyinosine), EC 2.4.2.1, 2.4.2.4
   Deoxyinosine + hydrogenphosphate <-> 2-Deoxy-D-ribose 1-phosphate + Hypoxanthine  (cytosol)
   Genes: ERR1022408.contigs.RAST.CDS.2317
   Rhea 27753; KEGG R02748; MetaNetX MNXR103348

5. Purine-Nucleoside Phosphorylase (Inosine), EC 2.4.2.1, 2.4.2.15
   Inosine + hydrogenphosphate <-> Hypoxanthine + alpha-D-Ribose 1-phosphate  (cytosol)
   Genes: ERR1022408.contigs.RAST.CDS.2317
   Rhea 27649; KEGG R01863; MetaNetX MNXR103347

6. Purine-Nucleoside Phosphorylase (Guanosine), EC 2.4.2.1, 2.4.2.15
   Guanosine + hydrogenphosphate <-> Guanine + alpha-D-Ribose 1-phosphate  (cytosol)
   Genes: ERR1022408.contigs.RAST.CDS.2317
   Rhea 13236; KEGG R02147; MetaNetX MNXR103345

7. Xanthine phosphoribosyltransferase, reversible, EC 2.4.2.22, 2.4.2.8
   Diphosphate + Xanthosine 5-phosphate <-> 5-Phospho-alpha-D-ribose 1-diphosphate + Xanthine  (cytosol)
   Genes: ERR1022408.contigs.RAST.CDS.1161 or ERR1022408.contigs.RAST.CDS.2839
   MetaNetX MNXR70076